Pathway: Protein processing in endoplasmic reticulum - Halomonas sp. MS1
KEGG pathway hams04141
Organism: Halomonas sp. MS1 (Prokaryotes > Bacteria > other Gammaproteobacteria > Halomonas)
The steps and any description are KEGG's general ones. This genome's genes are matched to them by orthology.
Only part of this genome's gene assignments is listed here.
Class: Genetic Information Processing > Folding, sorting and degradation

The endoplasmic reticulum (ER) is a subcellular organelle where proteins are folded with the help of lumenal chaperones. Newly synthesized peptides enter the ER via the sec61 pore and are glycosylated. Correctly folded proteins are packaged into transport vesicles that shuttle them to the Golgi complex. Misfolded proteins are retained within the ER lumen in complex with molecular chaperones. Proteins that are terminally misfolded bind to BiP and are directed toward degradation through the proteasome in a process called ER-associated degradation (ERAD). Accumulation of misfolded proteins in the ER causes ER stress and activates a signaling pathway called the unfolded protein response (UPR). In certain severe situations, however, the protective mechanisms activated by the UPR are not sufficient to restore normal ER function and cells die by apoptosis.

Genes:
- htpG (NF683_19760): molecular chaperone HtpG [K04079]
